Path2Models BMID000000141708: Glycine, serine and threonine metabolism
Organism: Thermincola potens (strain JR)
26 reactions and 37 genes.
The model assigns no subsystems; reactions are grouped by the KEGG pathway of their KEGG reaction, so a group may be only a fragment of its pathway. Arrows are two-way because the pipeline did not curate directions.

reaction | equation | compartment | EC | gene rule | PMID
MNXR861_i: ATP:L-aspartate 4-phosphotransferase | ATP + L-aspartate(1-) ⇌ 4-phosphonato-L-aspartic acid(2-) + ADP | intracellular | 2.7.2.4 | TherJR_0357 or TherJR_1400 or MetaCyc_GHIM_382_MONOMER or MetaCyc_GHIM_1441_MONOMER | -
MNXR832_i: L-Aspartate-4-semialdehyde:NADP+ oxidoreductase (phosphorylating) | H(+) + 4-phosphonato-L-aspartic acid(2-) + NADPH ⇌ L-aspartate 4-semialdehyde + NADP(+) + phosphate | intracellular | 1.2.1.11 | TherJR_1399 or MetaCyc_GHIM_1440_MONOMER | -
MNXR3044_i: L-Homoserine:NAD+ oxidoreductase | H(+) + NADH(2-) + L-aspartate 4-semialdehyde ⇌ L-homoserine zwitterion + NAD(+) | intracellular | 1.1.1.3 | TherJR_2114 | -
MNXR3047_i: ATP:L-homoserine O-phosphotransferase | H(+) + O-phosphonato-L-homoserine(2-) + ADP ⇌ ATP + L-homoserine zwitterion | intracellular | 2.7.1.39 | TherJR_0030 or TherJR_0056 or TherJR_2113 or MetaCyc_GHIM_2158_MONOMER | -
MNXR3045_i: L-homoserine:NADP+ oxidoreductase | H(+) + L-aspartate 4-semialdehyde + NADPH ⇌ L-homoserine zwitterion + NADP(+) | intracellular | 1.1.1.3 | TherJR_2114 or MetaCyc_GHIM_2159_MONOMER | -
MNXR4184_i: 3-Phospho-D-glycerate:NAD+ 2-oxidoreductase | H(+) + NADH(2-) + 3-phospho-hydroxypyruvate ⇌ 3-phospho-D-glycerate + NAD(+) | intracellular | 1.1.1.95 | TherJR_0013 or MetaCyc_GHIM_13_MONOMER | -
MNXR4195_i: 2-Phospho-D-glycerate 2,3-phosphomutase | 3-phospho-D-glycerate ⇌ 2-phospho-D-glycerate | intracellular | 5.4.2.1, 5.4.2.4 | TherJR_2708 or MetaCyc_GHIM_1354_MONOMER or MetaCyc_GHIM_2771_MONOMER | -
MNXR5057_i: L-threonine:NAD+ oxidoreductase | 2 H(+) + NADH(2-) + L-2-amino-3-oxobutanoate ⇌ L-threonine zwitterion + NAD(+) | intracellular | 1.1.1.103 | - | -
MNXR5055_i: L-threonine acetaldehyde-lyase (glycine-forming) | glycine + acetaldehyde ⇌ L-threonine zwitterion | intracellular | 4.1.2.48, 4.1.2.5 | TherJR_2416 or MetaCyc_GHIM_2469_MONOMER | -
MNXR5064_i: O-phospho-L-homoserine phosphate-lyase (adding water;L-threonine-forming) | O-phosphonato-L-homoserine(2-) + H2O ⇌ L-threonine zwitterion + phosphate | intracellular | 4.2.3.1, 4.2.99.2 | TherJR_0934 or MetaCyc_GHIM_959_MONOMER | -
MNXR5058_i: L-threonine ammonia-lyase (2-oxobutanoate-forming) | NH4(+) + 2-oxobutanoate ⇌ L-threonine zwitterion | intracellular | 4.3.1.19 | - | -
MNXR32268_i: 3-Phosphoserine:2-oxoglutarate aminotransferase | 2-oxoglutarate + O-phospho-L-serine ⇌ 3-phospho-hydroxypyruvate + L-glutamate | intracellular | 2.6.1.52 | TherJR_0012 or MetaCyc_GHIM_12_MONOMER | -
MNXR58187_i: CDP-diacylglycerol:L-serine 3-phosphatidyltransferase | H(+) + CMP + 3-sn-phosphatidyl-L-serine ⇌ a CDP-diacylglycerol + L-serine | intracellular | 2.7.8.8 | TherJR_1957 or MetaCyc_GHIM_2000_MONOMER | -
MNXR2619_i: 5,10-Methylenetetrahydrofolate:glycine hydroxymethyltransferase | (6R)-5,10-methylenetetrahydrofolate + H2O + glycine ⇌ L-serine + (6S)-5,6,7,8-tetrahydrofolate | intracellular | 2.1.2.1 | TherJR_2898 or MetaCyc_GHIM_2469_MONOMER or MetaCyc_GHIM_2962_MONOMER | -
MNXR5139_i: L-serine hydro-lyase [adding 1-C-(indol-3-yl)glycerol 3-phosphate; L-tryptophan and glyceraldehyde-3-phosphate-forming] | H2O + D-glyceraldehyde 3-phosphate + L-tryptophan zwitterion ⇌ L-serine + (1S,2R)-1-C-(indol-3-yl)glycerol 3-phosphate(2-) | intracellular | 4.2.1.20 | TherJR_1601 or TherJR_1602 or MetaCyc_GHIM_1643_MONOMER or MetaCyc_GHIM_1642_MONOMER | -
MNXR5465_i: L-Serine:glyoxylate aminotransferase | L-serine + glyoxylate ⇌ glycine + 3-hydroxypyruvate | intracellular | 2.6.1.45 | TherJR_2898 | -
MNXR5056_i: L-Allothreonine acetaldehyde-lyase | glycine + acetaldehyde ⇌ L-allothreonine zwitterion | intracellular | 4.1.2.48, 4.1.2.49, 4.1.2.5 | TherJR_2416 | -
MNXR4772_i: sarcosine:oxygen oxidoreductase (demethylating) | H2O + sarcosine + dioxygen ⇌ hydrogen peroxide + glycine + formaldehyde | intracellular | 1.5.3.1 | - | -
MNXR4486_i: O-phospho-L-serine phosphohydrolase | H2O + O-phospho-L-serine ⇌ L-serine + phosphate | intracellular | 3.1.3.2, 3.1.3.26, 3.1.3.3, 3.1.3.8 | - | -
MNXR1363_i: L-serine hydro-lyase (adding homocysteine; L-cystathionine-forming) | H2O + L-cystathionine dizwitterion ⇌ homocysteine zwitterion + L-serine | intracellular | 4.2.1.22 | MetaCyc_GHIM_800_MONOMER or MetaCyc_GHIM_1745_MONOMER or MetaCyc_GHIM_2291_MONOMER | -
MNXR949_i: Trimethylaminoacetate:L-homosysteine S-methyltransferase | homocysteine zwitterion + betaine ⇌ N,N-dimethylglycine zwitterion + L-methionine zwitterion | intracellular | 2.1.1.5 | TherJR_0027 or TherJR_0059 | -
MNXR4812_i: L-serine ammonia-lyase | NH4(+) + pyruvate ⇌ L-serine | intracellular | 4.2.1.13, 4.3.1.15, 4.3.1.17, 4.3.1.19 | - | -
MNXR55550_i: S-aminomethyldihydrolipoylprotein:(6S)-tetrahydrofolate aminomethyltransferase (ammonia-forming) | NH4(+) + dihydrolipoylprotein + (6R)-5,10-methylenetetrahydrofolate ⇌ (6S)-5,6,7,8-tetrahydrofolate + S(8)-aminomethyldihydrolipoylprotein | intracellular | 2.1.2.10 | TherJR_2898 | -
MNXR1358_i: L-cystathionine cysteine-lyase (deaminating; 2-oxobutanoate-forming) | H2O + L-cystathionine dizwitterion ⇌ NH4(+) + 2-oxobutanoate + L-cysteine zwitterion | intracellular | 4.4.1.1 | MetaCyc_GHIM_800_MONOMER | -
MNXR314_i: aminoacetone:oxygen oxidoreductase(deaminating) | NH4(+) + hydrogen peroxide + methylglyoxal ⇌ ammonioacetone + H2O + dioxygen | intracellular | 1.4.3.21, 1.4.3.4 | - | -
MNXR7024_i: Creatine amidinohydrolase | H2O + creatine zwitterion ⇌ urea + sarcosine | intracellular | 3.5.3.3 | MetaCyc_GHIM_1773_MONOMER | -

Genes: TherJR_2708, MetaCyc_GHIM_1354_MONOMER, MetaCyc_GHIM_2771_MONOMER, TherJR_0013, MetaCyc_GHIM_13_MONOMER, TherJR_2416, TherJR_0357, TherJR_1400, MetaCyc_GHIM_382_MONOMER, MetaCyc_GHIM_1441_MONOMER, TherJR_0012, MetaCyc_GHIM_12_MONOMER, TherJR_2898, MetaCyc_GHIM_2469_MONOMER, MetaCyc_GHIM_2962_MONOMER, TherJR_0934, MetaCyc_GHIM_959_MONOMER, TherJR_1399, MetaCyc_GHIM_1440_MONOMER, TherJR_0030, TherJR_0056, TherJR_2113, MetaCyc_GHIM_2158_MONOMER, TherJR_2114, MetaCyc_GHIM_2159_MONOMER, TherJR_1957, MetaCyc_GHIM_2000_MONOMER, TherJR_1601, TherJR_1602, MetaCyc_GHIM_1643_MONOMER, MetaCyc_GHIM_1642_MONOMER, TherJR_0027, TherJR_0059, MetaCyc_GHIM_800_MONOMER, MetaCyc_GHIM_1745_MONOMER, MetaCyc_GHIM_2291_MONOMER, MetaCyc_GHIM_1773_MONOMER